carveme_model (C-CoMP-STC/GEM-mit1002): Iron uptake and metabolism
Organism: an organism or community that the file does not name
3 reactions.
The model file names no subsystems; reactions are grouped by the subsystem or pathway that their identifiers have in BiGG, VMH, KEGG or MetaCyc, so a group may be only a fragment of its pathway.

- Iron (Fe3+) + Pyoverdine P putida specific <-> Ferrypyoverdine P putida KT2440 specific in the extracellular space. Ferripyoverdine complex formation  P putida KT2440 specific, spontaneous (no gene).
- 2 Citrate + Iron (Fe3+) <-> Fe(III)dicitrate in the cytosol. Ferric dicitrate chelation, spontaneous (no gene).
- 2 Fe(III)dicitrate + Reduced FMN -> 4 Citrate + 2 Fe2+ + FMN C17H19N4O9P + 2 H+ in the cytosol. Ferric dicitrate reductase  fmn, no gene assigned.